One subsystem of AGORA2 Bifidobacterium breve DSM 20213, a genome-scale metabolic model of Bifidobacterium breve DSM 20213, version 2.01: 6 reactions and 3 genes.

- H2O + O-Acylcarnitine <=> R total + L-Carnitine + H+ in the cytosol. O-Acylcarnitine acylhydrolase, encoded by BBBR_RS00960 [WP_003828084.1].
- acyl carrier protein + Acetyl-CoA <=> Acetyl-ACP + CoA in the cytosol. Acetyl Coenzyme A Acp Transacylase (EC 2.3.1.38), no gene assigned.
- (S)-3-Hydroxyacyl-CoA + NAD+ <=> 3-Oxoacyl-CoA + H+ + NADH in the cytosol. (3S)-3-Hydroxyacyl-CoA:NAD+ oxidoreductase, encoded by BBBR_RS02860.
- 3-Hydroxybutanoyl-CoA + NADP+ <=> Acetoacetyl-CoA + 2 H+ + NADPH in the cytosol. (S)-3-Hydroxybutanoyl-CoA:NADP+ oxidoreductase, encoded by BBBR_RS02860 [WP_003828685.1].
- acyl carrier protein + Malonyl-CoA <=> CoA + Malonyl-[acyl-carrier protein] in the cytosol. Malonyl Coenzyme A-Acp Transacylase (EC 2.3.1.85), no gene assigned.
- O2 + Palmitoyl-CoA (n-C16:0CoA) + All-trans-Retinol => Retinyl Palmitate + CoA + H2O in the cytosol. Palmitoyl-CoA:retinol O-acyltransferase, encoded by pta [WP_016463131.1] or pta [BBBR_RS03645].

Genes: BBBR_RS00960, BBBR_RS02860, pta

Subsystem: Fatty acid oxidation